# Tryptophan metabolism - Paenibacillus sp. Y412MC10
KEGG pathway gym00380
Organism: Paenibacillus sp. Y412MC10 (Prokaryotes > Bacteria > Bacilli > Paenibacillus)
Genes are placed on KEGG's reference pathway by orthology. The organism may not use every step.
Class: Metabolism > Amino acid metabolism

[Reactions]
* 3-Hydroxyanthranilate => Cinnavalininate. 2 3-Hydroxyanthranilate + 4 Oxygen <=> Cinnavalininate + 2 Superoxide + 2 Hydrogen peroxide + 2 H+ (R02670, EC 1.11.1.6). Catalysed by catalase: GYMC10_3205, GYMC10_3638, GYMC10_5981, GYMC10_6004.
* Indole-3-acetaldehyde => Indole-3-acetate. Indole-3-acetaldehyde + NAD+ + H2O <=> Indole-3-acetate + NADH + H+ (R02678, EC 1.2.1.3). Catalysed by aldehyde dehydrogenase (NAD+): GYMC10_5434.
* (Indol-3-yl)acetamide => Indole-3-acetate. (Indol-3-yl)acetamide + H2O <=> Indole-3-acetate + Ammonia (R03096, EC 3.5.1.4). Catalysed by amidase: GYMC10_2984, GYMC10_3900, GYMC10_6044.
* 3-Hydroxykynurenamine => 4,8-Dihydroxyquinoline. 3-Hydroxykynurenamine + Oxygen <=> 4,8-Dihydroxyquinoline + Ammonia + Hydrogen peroxide (R04907, EC 1.4.3.4). Catalysed by monoamine oxidase: GYMC10_0703.
* 2-Oxoadipate => Glutaryl-CoA. 2-Oxoadipate + CoA + NAD+ <=> Glutaryl-CoA + CO2 + NADH + H+ (R01933, EC 1.2.1.-). Catalysed by dihydrolipoyl dehydrogenase: GYMC10_2124, GYMC10_2404; 2-oxoglutarate dehydrogenase E2 component (dihydrolipoamide succinyltransferase): GYMC10_4028.
* 5-Hydroxykynurenamine => 4,6-Dihydroxyquinoline. 5-Hydroxykynurenamine + H2O + Oxygen <=> 4,6-Dihydroxyquinoline + Ammonia + Hydrogen peroxide + H2O (R04908, EC 1.4.3.4). Catalysed by monoamine oxidase: GYMC10_0703.
* Serotonin => 5-Hydroxyindoleacetaldehyde. Serotonin + H2O + Oxygen <=> 5-Hydroxyindoleacetaldehyde + Ammonia + Hydrogen peroxide (R02908, EC 1.4.3.4). Catalysed by monoamine oxidase: GYMC10_0703.
* 5-Hydroxyindoleacetaldehyde => 5-Hydroxyindoleacetate. 5-Hydroxyindoleacetaldehyde + NAD+ + H2O <=> 5-Hydroxyindoleacetate + H+ + NADH (R04903, EC 1.2.1.3). Catalysed by aldehyde dehydrogenase (NAD+): GYMC10_5434.
* Melatonin => 6-Hydroxymelatonin. Melatonin + [Reduced NADPH---hemoprotein reductase] + Oxygen <=> 6-Hydroxymelatonin + [Oxidized NADPH---hemoprotein reductase] + H2O (R03629, EC 1.14.14.1). Catalysed by cytochrome P450 / NADPH-cytochrome P450 reductase: GYMC10_2763.
* Tryptamine => Indole-3-acetaldehyde. Tryptamine + H2O + Oxygen <=> Indole-3-acetaldehyde + Ammonia + Hydrogen peroxide (R02173, EC 1.4.3.4). Catalysed by monoamine oxidase: GYMC10_0703.
